Pathway: Degradation of aromatic compounds - Dermacoccus sp. PAMC28757
KEGG pathway derm01220
Organism: Dermacoccus sp. PAMC28757 (Prokaryotes > Bacteria > Actinomycetota > Dermacoccus)
Derived from the reference map by orthology, which does not show that the pathway is active here.
Class: Pathway map

[Reactions]
- 2-Hydroxymuconate semialdehyde => 2-Hydroxymuconate. 2-Hydroxymuconate semialdehyde + NAD+ + H2O <=> 2-Hydroxymuconate + NADH + H+ (R02762, EC 1.2.1.85). Catalysed by aminomuconate-semialdehyde/2-hydroxymuconate-6-semialdehyde dehydrogenase: H7F30_02220.
- 2-Hydroxy-5-methyl-cis,cis-muconic semialdehyde => 2-Hydroxy-5-methyl-cis,cis-muconate. 2-Hydroxy-5-methyl-cis,cis-muconic semialdehyde + NAD+ + H2O <=> 2-Hydroxy-5-methyl-cis,cis-muconate + NADH + H+ (R05353, EC 1.2.1.85). Catalysed by aminomuconate-semialdehyde/2-hydroxymuconate-6-semialdehyde dehydrogenase: H7F30_02220.
- trans-Cinnamate => cis-3-(3-Carboxyethenyl)-3,5-cyclohexadiene-1,2-diol. trans-Cinnamate + Oxygen + NADH + H+ <=> cis-3-(3-Carboxyethenyl)-3,5-cyclohexadiene-1,2-diol + NAD+ (R06783, EC 1.14.12.19). Catalysed by 3-phenylpropionate/trans-cinnamate dioxygenase ferredoxin component: H7F30_10485.
- 3,4-Dihydroxyphenylacetate => 2-Hydroxy-5-carboxymethylmuconate semialdehyde. 3,4-Dihydroxyphenylacetate + Oxygen <=> 2-Hydroxy-5-carboxymethylmuconate semialdehyde (R03303, EC 1.13.11.15). Catalysed by 3,4-dihydroxyphenylacetate 2,3-dioxygenase: H7F30_02215.
- 2-Oxo-2,3-dihydrofuran-5-acetate => 3-Oxoadipate. 2-Oxo-2,3-dihydrofuran-5-acetate + H2O <=> 3-Oxoadipate (R02991, EC 3.1.1.24). Catalysed by 3-oxoadipate enol-lactonase: H7F30_01455.
- Adipate semialdehyde => Adipate. Adipate semialdehyde + NADP+ + H2O <=> Adipate + NADPH + H+ (R05099, EC 1.2.1.4). Catalysed by NADP-dependent aldehyde dehydrogenase: H7F30_06010.
- Phenylpropanoate => cis-3-(Carboxy-ethyl)-3,5-cyclo-hexadiene-1,2-diol. Phenylpropanoate + Oxygen + NADH + H+ <=> cis-3-(Carboxy-ethyl)-3,5-cyclo-hexadiene-1,2-diol + NAD+ (R06782, EC 1.14.12.19). Catalysed by 3-phenylpropionate/trans-cinnamate dioxygenase ferredoxin component: H7F30_10485.
- 1-Hydroxymethylnaphthalene => 1-Naphthaldehyde. 1-Hydroxymethylnaphthalene + NAD+ <=> 1-Naphthaldehyde + NADH + H+ (R06917, EC 1.1.1.1). Catalysed by alcohol dehydrogenase, propanol-preferring: adhP (H7F30_02175).
- (2-Naphthyl)methanol => 2-Naphthaldehyde. (2-Naphthyl)methanol + NAD+ <=> 2-Naphthaldehyde + NADH + H+ (R06927, EC 1.1.1.1). Catalysed by alcohol dehydrogenase, propanol-preferring: adhP.
